Steroid biosynthesis in Hungatella hathewayi 1 (metagenomic species pangenome msp_0044)
Subsystem of Gut microbiome atlas model msp_0044, a genome-scale metabolic model of Hungatella hathewayi 1 (metagenomic species pangenome msp_0044). It holds 3 reactions.
The model file names no subsystems; reactions are grouped by the subsystem or pathway that their identifiers have in BiGG, VMH, KEGG or MetaCyc, so a group may be only a fragment of its pathway.

- S-Adenosyl-L-methionine + Zymosterol => S-Adenosyl-homocysteine + H+ + Fecosterol in the cytosol. S-Adenosyl-L-methionine:zymosterol C-methyltransferase (EC 2.1.1.41), no gene assigned.
- S-Adenosyl-L-methionine + Cycloartenol => S-Adenosyl-homocysteine + H+ + 24-Methylenecycloartanol in the cytosol. rxn07312 (EC 2.1.1.41), no gene assigned.
- NADP + 4alpha-Methylzymosterol-4-carboxylate <=> NADPH + CO2 + 3-Keto-4-methylzymosterol in the cytosol. rxn07325 (EC 1.1.1.170), no gene assigned.